AGORA 1.03 Clostridium sticklandii DSM 519: Pentose and glucuronate interconversions
Organism: Clostridium sticklandii DSM 519
4 reactions and 4 genes.

1. D ribose aldose ketose isomerase
   D-ribose <-> D-ribulose  (cytosol)
   Genes: g.1828.peg.1075

2. L-ribulose-5-phosphate 3-epimerase
   L-Ribulose 5-phosphate <-> L-Xylulose 5-phosphate  (cytosol)
   Genes: 499177.3.peg.1835

3. UDPglucoseNAD+ oxidoreductase
   H2O + 2 NAD+ + UDPglucose <-> 3 H+ + 2 NADH + UDP-D-glucuronate  (cytosol)
   Genes: g.1828.peg.1008

4. xylose isomerase, EC 5.3.1.5
   aldehydo-D-xylose <-> D-xylulose  (cytosol)
   Genes: g.1828.peg.2535